One subsystem of Model Exported from COBRA Toolbox (emilpaulitz/PCM), a genome-scale metabolic model of an organism or community that the file does not name: 6 reactions and 2 genes.

1. L-aspartate:oxygen oxidoreductase, EC 1.4.3.16
   O2, oxygen + Aspartate + 1.56357 prot_G01323 → Hydrogen peroxide + iminoaspartate  (chloroplast)
   Genes: ATTaz_0_5G22620

2. Quinolinate synthase, EC 2.5.1.72
   glycerone phosphate + iminoaspartate + 22.9052 prot_G01230 → 2 H2O, water + Orthophosphate + H+, proton + quinolinate  (chloroplast)
   Genes: ATTaz_0_5G49070

3. deamido-NAD+:L-glutamine amido-ligase (AMP-forming), EC 6.3.5.1
   H2O, water + Adenosine 5-triphosphate + Glutamine + Deamino-NAD+ + 0.446751 prot_standard → Adenosine 5-monophosphate + Diphosphate, Pyrophosphate + Glutamate + H+, proton + NAD+  (chloroplast)
   Note: Evidence and GPR from Uniprot or BRENDA

4. quinolinic acid phosphoribosyltransferase, EC 2.4.2.19
   2 H+, proton + quinolinate + 5-Phosphoribosyl 1-pyrophosphate + 0.446751 prot_standard → Diphosphate, Pyrophosphate + CO2, carbon dioxide + Nicotinic acid ribonucleotide  (chloroplast)

5. ATP:nicotinamide-nucleotide adenylyltransferase, EC 2.7.7.1, 2.7.7.18
   Adenosine 5-triphosphate + H+, proton + Nicotinic acid ribonucleotide + 0.446751 prot_standard → Diphosphate, Pyrophosphate + Deamino-NAD+  (chloroplast)
   Note: Evidence and GPR from Uniprot or BRENDA

6. deamido-NAD+:ammonia ligase (AMP-forming), EC 6.3.1.5, 6.3.5.1
   Adenosine 5-triphosphate + Deamino-NAD+ + Ammonia + 0.446751 prot_standard → Adenosine 5-monophosphate + Diphosphate, Pyrophosphate + H+, proton + NAD+  (chloroplast)
   Note: Evidence and GPR from Uniprot or BRENDA

Genes: ATTaz_0_5G49070, ATTaz_0_5G22620

Subsystem: MetaCyc:NAD de novo biosynthesis I